Pathway: Nucleotide metabolism - Methyloradius palustris
KEGG pathway mpau01232
Organism: Methyloradius palustris (Prokaryotes > Bacteria > Betaproteobacteria > Methyloradius)
Derived from the reference map by orthology, which does not show that the pathway is active here.
Only part of this genome's gene assignments is listed here.
Class: Pathway map

[Deoxyribonucleotide biosynthesis, ADP/GDP/CDP/UDP => dATP/dGTP/dCTP/dUTP (module M00053, complete in this genome)]
1) ADP => dADP. dADP + Thioredoxin disulfide + H2O <=> Thioredoxin + ADP (R02017, EC 1.17.4.1). Catalysed by ribonucleoside-diphosphate reductase alpha chain: nrdA (ZMTM_07870), nrdJa (ZMTM_24340); ribonucleoside-diphosphate reductase beta chain: nrdB (ZMTM_07860).
2) dADP <=> dATP. ATP + dADP <=> ADP + dATP (R01137, EC 2.7.4.6). Catalysed by nucleoside-diphosphate kinase: ndk (ZMTM_15220).
3) New starting compound: GDP => dGDP. dGDP + Thioredoxin disulfide + H2O <=> GDP + Thioredoxin (R02019, EC 1.17.4.1). Catalysed by ribonucleoside-diphosphate reductase alpha chain: nrdA, nrdJa; ribonucleoside-diphosphate reductase beta chain: nrdB.
4) dGDP <=> dGTP. ATP + dGDP <=> ADP + dGTP (R01857, EC 2.7.4.6). Catalysed by nucleoside-diphosphate kinase: ndk.
5) New starting compound: CDP => dCDP. dCDP + Thioredoxin disulfide + H2O <=> Thioredoxin + CDP (R02024, EC 1.17.4.1). Catalysed by ribonucleoside-diphosphate reductase alpha chain: nrdA, nrdJa; ribonucleoside-diphosphate reductase beta chain: nrdB.
6) dCDP <=> dCTP. ATP + dCDP <=> ADP + dCTP (R02326, EC 2.7.4.6). Catalysed by nucleoside-diphosphate kinase: ndk.
7) New starting compound: UDP <=> dUDP. dUDP + Thioredoxin disulfide + H2O <=> Thioredoxin + UDP (R02018, EC 1.17.4.1). Catalysed by ribonucleoside-diphosphate reductase alpha chain: nrdA, nrdJa; ribonucleoside-diphosphate reductase beta chain: nrdB.
8) dUDP <=> dUTP. ATP + dUDP <=> ADP + dUTP (R02331, EC 2.7.4.6). Catalysed by nucleoside-diphosphate kinase: ndk.

[Pyrimidine deoxyribonucleotide biosynthesis, UDP => dTTP (module M00938, complete in this genome)]
1) UDP <=> dUDP. Reaction R02018 (nrdA, nrdJa, nrdB), as in step 7 of module M00053.
2) dUDP <=> dUTP. Reaction R02331 (ndk), as in step 8 of module M00053.
3) dUTP => dUMP. dUTP + H2O <=> dUMP + Diphosphate (R02100, EC 3.6.1.23). Catalysed by dUTP diphosphatase: dut (ZMTM_03100).
4) dUMP => dTMP. dUMP + 5,10-Methylenetetrahydrofolate <=> Dihydrofolate + dTMP (R02101, EC 2.1.1.45). Catalysed by thymidylate synthase: thyA (ZMTM_16400).
5) dTMP => dTDP. ATP + dTMP <=> ADP + dTDP (R02094, EC 2.7.4.9). Catalysed by dTMP kinase: tmk (ZMTM_13240).
6) dTDP <=> dTTP. ATP + dTDP <=> ADP + dTTP (R02093, EC 2.7.4.6). Catalysed by nucleoside-diphosphate kinase: ndk.

[Guanine ribonucleotide biosynthesis, IMP => GDP,GTP (module M00050, complete in this genome)]
1) IMP => Xanthosine 5'-phosphate. IMP + NAD+ + H2O <=> Xanthosine 5'-phosphate + NADH + H+ (R01130, EC 1.1.1.205). Catalysed by IMP dehydrogenase: guaB (ZMTM_10630).
2) Xanthosine 5'-phosphate => GMP. ATP + Xanthosine 5'-phosphate + Ammonia <=> AMP + Diphosphate + GMP (R01230, EC 6.3.5.2). Catalysed by GMP synthase (glutamine-hydrolysing): guaA (ZMTM_10620). Alternatively: ATP + Xanthosine 5'-phosphate + L-Glutamine + H2O <=> AMP + Diphosphate + GMP + L-Glutamate (R01231, EC 6.3.5.2). Catalysed by GMP synthase (glutamine-hydrolysing): guaA.
3) GMP <=> GDP. ATP + GMP <=> ADP + GDP (R00332, EC 2.7.4.8). Catalysed by guanylate kinase: gmk (ZMTM_00520).
4) GDP <=> GTP. ATP + GDP <=> ADP + GTP (R00330, EC 2.7.4.6). Catalysed by nucleoside-diphosphate kinase: ndk.

[Pyrimidine ribonucleotide biosynthesis, UMP => UDP/UTP,CDP/CTP (module M00052, complete in this genome)]
1) UMP <=> UDP. ATP + UMP <=> ADP + UDP (R00158, EC 2.7.4.22). Catalysed by uridylate kinase: pyrH (ZMTM_12960).
2) UDP <=> UTP. ATP + UDP <=> ADP + UTP (R00156, EC 2.7.4.6). Catalysed by nucleoside-diphosphate kinase: ndk.
3) UTP => CTP. ATP + UTP + Ammonia <=> ADP + Orthophosphate + CTP (R00571, EC 6.3.4.2). Catalysed by CTP synthase: pyrG (ZMTM_16620). Alternatively: ATP + UTP + L-Glutamine + H2O <=> ADP + Orthophosphate + CTP + L-Glutamate (R00573, EC 6.3.4.2). Catalysed by CTP synthase: pyrG.
4) CTP <=> CDP. ATP + CDP <=> ADP + CTP (R00570, EC 2.7.4.6). Catalysed by nucleoside-diphosphate kinase: ndk.

[Adenine ribonucleotide biosynthesis, IMP => ADP,ATP (module M00049, complete in this genome)]
1) IMP => N6-(1,2-Dicarboxyethyl)-AMP. GTP + IMP + L-Aspartate <=> GDP + Orthophosphate + N6-(1,2-Dicarboxyethyl)-AMP (R01135, EC 6.3.4.4). Catalysed by adenylosuccinate synthase: purA (ZMTM_14850).
2) N6-(1,2-Dicarboxyethyl)-AMP => AMP. N6-(1,2-Dicarboxyethyl)-AMP <=> Fumarate + AMP (R01083, EC 4.3.2.2). Catalysed by adenylosuccinate lyase: purB (ZMTM_09170).
3) AMP <=> ADP. ATP + AMP <=> 2 ADP (R00127, EC 2.7.4.3). Catalysed by adenylate kinase: adk (ZMTM_20480).
4) ADP <=> ATP. ATP + NDP <=> ADP + Nucleoside triphosphate (R00331, EC 2.7.4.6). Catalysed by nucleoside-diphosphate kinase: ndk.

[Adenine ribonucleotide degradation, AMP => Urate (module M00958, partly present)]
1) AMP => IMP. Reaction R00181.
2) IMP => Inosine. IMP + H2O <=> Inosine + Orthophosphate (R01126, EC 3.1.3.5). Catalysed by 5'/3'-nucleotidase: surE (ZMTM_09120).
3) From the substrate of step 1: AMP => Adenosine. AMP + H2O <=> Adenosine + Orthophosphate (R00183, EC 3.1.3.5). Catalysed by 5'/3'-nucleotidase: surE.
4) Adenosine => Inosine. Adenosine + H2O <=> Inosine + Ammonia (R01560, EC 3.5.4.4). Catalysed by purine-nucleoside/S-methyl-5'-thioadenosine phosphorylase / adenosine deaminase: ZMTM_15090.
5) Inosine <=> Hypoxanthine. Inosine + Orthophosphate <=> Hypoxanthine + alpha-D-Ribose 1-phosphate (R01863, EC 2.4.2.1). Catalysed by purine-nucleoside/S-methyl-5'-thioadenosine phosphorylase / adenosine deaminase: ZMTM_15090; purine/pyrimidine-nucleoside phosphorylase: ZMTM_11330.
6) Hypoxanthine => Xanthine. Reaction R01768 or R01769.
7) Xanthine => Urate. Reaction R02103 or R02107.

[Guanine ribonucleotide degradation, GMP => Urate (module M00959, partly present)]
1) GMP => Guanosine. GMP + H2O <=> Guanosine + Orthophosphate (R01227, EC 3.1.3.5). Catalysed by 5'/3'-nucleotidase: surE.
2) Guanosine <=> Guanine. Guanosine + Orthophosphate <=> Guanine + alpha-D-Ribose 1-phosphate (R02147, EC 2.4.2.1). Catalysed by purine-nucleoside/S-methyl-5'-thioadenosine phosphorylase / adenosine deaminase: ZMTM_15090; purine/pyrimidine-nucleoside phosphorylase: ZMTM_11330.
3) Guanine => Xanthine. Reaction R01676.
4) Xanthine => Urate. Reaction R02103 or R02107.

[Further reactions]
* Adenine <=> AMP. AMP + Diphosphate <=> Adenine + 5-Phospho-alpha-D-ribose 1-diphosphate (R00190, EC 2.4.2.7). Catalysed by adenine phosphoribosyltransferase: apt (ZMTM_22670).
* Hypoxanthine => IMP. IMP + Diphosphate <=> Hypoxanthine + 5-Phospho-alpha-D-ribose 1-diphosphate (R01132, EC 2.4.2.8). Catalysed by hypoxanthine phosphoribosyltransferase: ZMTM_15310.
* dGTP => Deoxyguanosine. dGTP + H2O <=> Deoxyguanosine + Triphosphate (R01856, EC 3.1.5.1). Catalysed by dGTPase: ZMTM_23250.
* dGMP => Deoxyguanosine. dGMP + H2O <=> Deoxyguanosine + Orthophosphate (R01968, EC 3.1.3.5). Catalysed by 5'/3'-nucleotidase: surE.
* Guanine => GMP. GMP + Diphosphate <=> Guanine + 5-Phospho-alpha-D-ribose 1-diphosphate (R01229, EC 2.4.2.8). Catalysed by hypoxanthine phosphoribosyltransferase: ZMTM_15310.
* dGMP <=> dGDP. ATP + dGMP <=> ADP + dGDP (R02090, EC 2.7.4.8). Catalysed by guanylate kinase: gmk.
* Uracil => UMP. UMP + Diphosphate <=> Uracil + 5-Phospho-alpha-D-ribose 1-diphosphate (R00966, EC 2.4.2.9). Catalysed by pyrimidine operon attenuation protein / uracil phosphoribosyltransferase: pyrR (ZMTM_19930).
* UMP => Uridine. UMP + H2O <=> Uridine + Orthophosphate (R00963, EC 3.1.3.5). Catalysed by 5'/3'-nucleotidase: surE.
* Uridine <=> Uracil. Uridine + Orthophosphate <=> Uracil + alpha-D-Ribose 1-phosphate (R01876, EC 2.4.2.2). Catalysed by purine/pyrimidine-nucleoside phosphorylase: ZMTM_11330.
* CMP => Cytidine. CMP + H2O <=> Cytidine + Orthophosphate (R00511, EC 3.1.3.5). Catalysed by 5'/3'-nucleotidase: surE.
* CMP <=> CDP. ATP + CMP <=> ADP + CDP (R00512, EC 2.7.4.25). Catalysed by CMP/dCMP kinase: cmk (ZMTM_09830).
* Cytidine <=> Cytosine. Cytidine + Orthophosphate <=> Cytosine + alpha-D-Ribose 1-phosphate (R02296, EC 2.4.2.2). Catalysed by purine/pyrimidine-nucleoside phosphorylase: ZMTM_11330.
* dUMP => dUDP. ATP + dUMP <=> ADP + dUDP (R02098, EC 2.7.4.9). Catalysed by dTMP kinase: tmk.
* dUMP => Deoxyuridine. dUMP + H2O <=> Deoxyuridine + Orthophosphate (R02102, EC 3.1.3.5). Catalysed by 5'/3'-nucleotidase: surE.
* dCMP => Deoxycytidine. dCMP + H2O <=> Deoxycytidine + Orthophosphate (R01664, EC 3.1.3.5). Catalysed by 5'/3'-nucleotidase: surE.
* dCMP <=> dCDP. ATP + dCMP <=> ADP + dCDP (R01665, EC 2.7.4.25). Catalysed by CMP/dCMP kinase: cmk.
* dCTP => dUTP. dCTP + H2O <=> dUTP + Ammonia (R02325, EC 3.5.4.13). Catalysed by dCTP deaminase: dcd (ZMTM_16120).
* dTMP => Thymidine. dTMP + H2O <=> Thymidine + Orthophosphate (R01569, EC 3.1.3.5). Catalysed by 5'/3'-nucleotidase: surE.
* Thymidine <=> Thymine. Thymidine + Orthophosphate <=> Thymine + 2-Deoxy-D-ribose 1-phosphate (R01570, EC 2.4.2.2). Catalysed by purine/pyrimidine-nucleoside phosphorylase: ZMTM_11330.
* dTTP => dTMP. dTTP + H2O <=> dTMP + Diphosphate (R11323, EC 3.6.1.-). Catalysed by nucleoside triphosphate pyrophosphatase: ZMTM_20030.
* Adenosine <=> AMP. ATP + Adenosine <=> ADP + AMP (R00185, EC 2.7.1.20). Catalysed by adenosine kinase: ZMTM_04220.
* Adenosine <=> Adenine. Adenosine + Orthophosphate <=> Adenine + alpha-D-Ribose 1-phosphate (R01561, EC 2.4.2.1). Catalysed by purine-nucleoside/S-methyl-5'-thioadenosine phosphorylase / adenosine deaminase: ZMTM_15090; purine/pyrimidine-nucleoside phosphorylase: ZMTM_11330.
* Xanthine => Xanthosine 5'-phosphate. Xanthosine 5'-phosphate + Diphosphate <=> Xanthine + 5-Phospho-alpha-D-ribose 1-diphosphate (R02142, EC 2.4.2.8). Catalysed by hypoxanthine phosphoribosyltransferase: ZMTM_15310.
* Xanthosine 5'-phosphate => Xanthosine. Xanthosine 5'-phosphate + H2O <=> Xanthosine + Orthophosphate (R02719, EC 3.1.3.5). Catalysed by 5'/3'-nucleotidase: surE.
* Xanthosine <=> Xanthine. Xanthosine + Orthophosphate <=> Xanthine + alpha-D-Ribose 1-phosphate (R02297, EC 2.4.2.1). Catalysed by purine/pyrimidine-nucleoside phosphorylase: ZMTM_11330.
* UTP => UMP. UTP + H2O <=> UMP + Diphosphate (R00662, EC 3.6.1.-). Catalysed by nucleoside triphosphate pyrophosphatase: ZMTM_20030.
* CTP => CMP. CTP + H2O <=> CMP + Diphosphate (R00515, EC 3.6.1.-). Catalysed by nucleoside triphosphate pyrophosphatase: ZMTM_20030.
* XTP => Xanthosine 5'-phosphate. XTP + H2O <=> Xanthosine 5'-phosphate + Diphosphate (R02720, EC 3.6.1.66). Catalysed by XTP/dITP diphosphohydrolase: ZMTM_00470.
* dIDP <=> dITP. ATP + dIDP <=> ADP + dITP (R03530, EC 2.7.4.6). Catalysed by nucleoside-diphosphate kinase: ndk.
* dITP => 2'-Deoxyinosine 5'-phosphate. dITP + H2O <=> 2'-Deoxyinosine 5'-phosphate + Diphosphate (R03531, EC 3.6.1.66). Catalysed by XTP/dITP diphosphohydrolase: ZMTM_00470.
* 2'-Deoxyinosine 5'-phosphate => Deoxyinosine. 2'-Deoxyinosine 5'-phosphate + H2O <=> Deoxyinosine + Orthophosphate (R12958, EC 3.1.3.5). Catalysed by 5'/3'-nucleotidase: surE.
* IDP <=> ITP. ATP + IDP <=> ADP + ITP (R00722, EC 2.7.4.6). Catalysed by nucleoside-diphosphate kinase: ndk.
* dAMP <=> dADP. ATP + dAMP <=> ADP + dADP (R01547, EC 2.7.4.3). Catalysed by adenylate kinase: adk.
* dAMP => Deoxyadenosine. dAMP + H2O <=> Deoxyadenosine + Orthophosphate (R02088, EC 3.1.3.5). Catalysed by 5'/3'-nucleotidase: surE.

[Modules complete in this genome]
* Adenine ribonucleotide biosynthesis, IMP => ADP,ATP (M00049)
* Guanine ribonucleotide biosynthesis, IMP => GDP,GTP (M00050)
* Pyrimidine ribonucleotide biosynthesis, UMP => UDP/UTP,CDP/CTP (M00052)
* Deoxyribonucleotide biosynthesis, ADP/GDP/CDP/UDP => dATP/dGTP/dCTP/dUTP (M00053)
* Pyrimidine deoxyribonucleotide biosynthesis, UDP => dTTP (M00938)
